A KEGG organism pathway
Organism: Legionella pneumophila subsp. pneumophila Lorraine (serogroup 1) (Prokaryotes > Bacteria > other Gammaproteobacteria > Legionella)
Genes are placed on KEGG's reference pathway by orthology. The organism may not use every step.

Reaction sequence 1:
Step 1: L-Glutamate => L-Glutamyl-tRNA(Glu). tRNA(Glu) + L-Glutamate + ATP <=> L-Glutamyl-tRNA(Glu) + Diphosphate + AMP (R05578, EC 6.1.1.17). Catalysed by glutamyl-tRNA synthetase: gltX (LPO_1987).
Step 2: L-Glutamyl-tRNA(Glu) => (S)-4-Amino-5-oxopentanoate. L-Glutamyl-tRNA(Glu) + NADPH + H+ <=> (S)-4-Amino-5-oxopentanoate + tRNA(Glu) + NADP+ (R04109, EC 1.2.1.70). Catalysed by glutamyl-tRNA reductase: hemA (LPO_2413).
Step 3: (S)-4-Amino-5-oxopentanoate => 5-Aminolevulinate. 5-Aminolevulinate <=> (S)-4-Amino-5-oxopentanoate (R02272, EC 5.4.3.8). Catalysed by glutamate-1-semialdehyde 2,1-aminomutase: hemL (LPO_1548).
Step 4: 5-Aminolevulinate => Porphobilinogen. 2 5-Aminolevulinate <=> Porphobilinogen + 2 H2O (R00036, EC 4.2.1.24). Catalysed by porphobilinogen synthase: hemB (LPO_1859).
Step 5: Porphobilinogen => Hydroxymethylbilane. 4 Porphobilinogen + H2O <=> Hydroxymethylbilane + 4 Ammonia (R00084, EC 2.5.1.61). Catalysed by hydroxymethylbilane synthase: hemC (LPO_3022).
Step 6: Hydroxymethylbilane => Uroporphyrinogen III. Hydroxymethylbilane <=> Uroporphyrinogen III + H2O (R03165, EC 4.2.1.75). Catalysed by uroporphyrinogen-III synthase: hemD (LPO_3023).
Step 7: Uroporphyrinogen III => Coproporphyrinogen III. Uroporphyrinogen III <=> Coproporphyrinogen III + 4 CO2 (R03197, EC 4.1.1.37). Catalysed by uroporphyrinogen decarboxylase: hemE (LPO_2128).
Step 8: Coproporphyrinogen III => Protoporphyrinogen IX. Coproporphyrinogen III + Oxygen <=> Protoporphyrinogen IX + 2 CO2 + 2 H2O (R03220, EC 1.3.3.3). Catalysed by coproporphyrinogen III oxidase: hemF (LPO_1240).
Step 9: Protoporphyrinogen IX => Protoporphyrin. Protoporphyrinogen IX + 3 Acceptor <=> Protoporphyrin + 3 Reduced acceptor (R12605, EC 1.3.99.-). Catalysed by protoporphyrinogen IX oxidase: LPO_1550.
Step 10: Protoporphyrin => Heme. Protoporphyrin + Fe2+ <=> Heme + 2 H+ (R00310, EC 4.98.1.1). Catalysed by protoporphyrin/coproporphyrin ferrochelatase: hemZ (LPO_0485).

Reaction sequence 2:
Step 1: Malonyl-[acyl-carrier protein] => Malonyl-[acp] methyl ester. S-Adenosyl-L-methionine + Malonyl-[acyl-carrier protein] <=> S-Adenosyl-L-homocysteine + Malonyl-[acp] methyl ester (R09543, EC 2.1.1.197). Catalysed by malonyl-CoA O-methyltransferase: LPO_2408.
Step 2: Malonyl-[acp] methyl ester => 3-Ketoglutaryl-[acp] methyl ester. Malonyl-[acp] methyl ester + Malonyl-[acyl-carrier protein] <=> 3-Ketoglutaryl-[acp] methyl ester + CO2 + Acyl-carrier protein (R10115, EC 2.3.1.179, 2.3.1.41). Catalysed by 3-oxoacyl-[acyl-carrier-protein] synthase I: fabF (LPO_0411), LPO_0412; 3-oxoacyl-[acyl-carrier-protein] synthase II: fabF (LPO_0110), fabF (LPO_1393).
Step 3: 3-Ketoglutaryl-[acp] methyl ester => 3-Hydroxyglutaryl-[acp] methyl ester. 3-Ketoglutaryl-[acp] methyl ester + NADPH + H+ <=> 3-Hydroxyglutaryl-[acp] methyl ester + NADP+ (R10116, EC 1.1.1.100). Catalysed by 3-oxoacyl-[acyl-carrier protein] reductase: fabG (LPO_1391), fabG (LPO_2301).
Step 4: 3-Hydroxyglutaryl-[acp] methyl ester => Enoylglutaryl-[acp] methyl ester. 3-Hydroxyglutaryl-[acp] methyl ester <=> Enoylglutaryl-[acp] methyl ester + H2O (R10117, EC 4.2.1.59). Catalysed by 3-hydroxyacyl-[acyl-carrier-protein] dehydratase: fabZ (LPO_0580).
Step 5: Enoylglutaryl-[acp] methyl ester => Glutaryl-[acp] methyl ester. Enoylglutaryl-[acp] methyl ester + NADPH + H+ <=> Glutaryl-[acp] methyl ester + NADP+ (R10118, EC 1.3.1.10). Catalysed by enoyl-[acyl-carrier protein] reductase I: fabI (LPO_1920), fabI (LPO_2824).
Step 6: Glutaryl-[acp] methyl ester => 3-Ketopimeloyl-[acp] methyl ester. Glutaryl-[acp] methyl ester + Malonyl-[acyl-carrier protein] <=> 3-Ketopimeloyl-[acp] methyl ester + CO2 + Acyl-carrier protein (R10119, EC 2.3.1.179, 2.3.1.41). Catalysed by 3-oxoacyl-[acyl-carrier-protein] synthase I: fabF, LPO_0412; 3-oxoacyl-[acyl-carrier-protein] synthase II: fabF.
Step 7: 3-Ketopimeloyl-[acp] methyl ester => 3-Hydroxypimeloyl-[acp] methyl ester. 3-Ketopimeloyl-[acp] methyl ester + NADPH + H+ <=> 3-Hydroxypimeloyl-[acp] methyl ester + NADP+ (R10120, EC 1.1.1.100). Catalysed by 3-oxoacyl-[acyl-carrier protein] reductase: fabG.
Step 8: 3-Hydroxypimeloyl-[acp] methyl ester => Enoylpimeloyl-[acp] methyl ester. 3-Hydroxypimeloyl-[acp] methyl ester <=> Enoylpimeloyl-[acp] methyl ester + H2O (R10121, EC 4.2.1.59). Catalysed by 3-hydroxyacyl-[acyl-carrier-protein] dehydratase: fabZ.
Step 9: Enoylpimeloyl-[acp] methyl ester => Pimeloyl-[acyl-carrier protein] methyl ester. Enoylpimeloyl-[acp] methyl ester + NADPH + H+ <=> Pimeloyl-[acyl-carrier protein] methyl ester + NADP+ (R10122, EC 1.3.1.10). Catalysed by enoyl-[acyl-carrier protein] reductase I: fabI.
Step 10: Pimeloyl-[acyl-carrier protein] methyl ester => Pimeloyl-[acyl-carrier protein]. Pimeloyl-[acyl-carrier protein] methyl ester + H2O <=> Pimeloyl-[acyl-carrier protein] + Methanol (R09725, EC 3.1.1.85). Catalysed by pimeloyl-[acyl-carrier protein] methyl ester esterase: bioH (LPO_1474).

Reaction sequence 3:
Step 1: UMP <=> UDP. ATP + UMP <=> ADP + UDP (R00158, EC 2.7.4.22). Catalysed by uridylate kinase: pyrH (LPO_1746).
Step 2: UDP <=> UTP. ATP + UDP <=> ADP + UTP (R00156, EC 2.7.4.6). Catalysed by nucleoside-diphosphate kinase: ndk (LPO_1562).
Step 3: UTP => CTP. ATP + UTP + Ammonia <=> ADP + Orthophosphate + CTP (R00571, EC 6.3.4.2). Catalysed by CTP synthase: pyrG (LPO_1197). Alternatively: ATP + UTP + L-Glutamine + H2O <=> ADP + Orthophosphate + CTP + L-Glutamate (R00573, EC 6.3.4.2). Catalysed by CTP synthase: pyrG.
Step 4: CTP <=> CDP. ATP + CDP <=> ADP + CTP (R00570, EC 2.7.4.6). Catalysed by nucleoside-diphosphate kinase: ndk.

Reaction sequence 4:
Step 1: L-Aspartate => Iminoaspartate. L-Aspartate + Oxygen <=> Iminoaspartate + Hydrogen peroxide (R00481, EC 1.4.3.16). Catalysed by L-aspartate oxidase: nadB (LPO_0877).
Step 2: Iminoaspartate => Quinolinate. Quinolinate + 2 H2O + Orthophosphate <=> Iminoaspartate + Glycerone phosphate (R04292, EC 2.5.1.72). Catalysed by quinolinate synthase: nadA (LPO_0876).
Step 3: Quinolinate => Nicotinate D-ribonucleotide. Nicotinate D-ribonucleotide + Diphosphate + CO2 <=> Quinolinate + 5-Phospho-alpha-D-ribose 1-diphosphate (R03348, EC 2.4.2.19). Catalysed by nicotinate-nucleotide pyrophosphorylase (carboxylating): nadC (LPO_0885).
Step 4: Nicotinate D-ribonucleotide => Deamino-NAD+. ATP + Nicotinate D-ribonucleotide <=> Diphosphate + Deamino-NAD+ (R03005, EC 2.7.7.18). Catalysed by nicotinate-nucleotide adenylyltransferase: nadD (LPO_1330).
Step 5: Deamino-NAD+ => NAD+. ATP + Deamino-NAD+ + L-Glutamine + H2O <=> AMP + Diphosphate + NAD+ + L-Glutamate (R00257, EC 6.3.5.1). Catalysed by NAD+ synthase (glutamine-hydrolysing): nadE (LPO_0815).

Reaction sequence 5:
Step 1: Pantothenate => D-4'-Phosphopantothenate. ATP + Pantothenate <=> ADP + D-4'-Phosphopantothenate (R03018, EC 2.7.1.33). Catalysed by type III pantothenate kinase: coaX (LPO_0995).
Step 2: D-4'-Phosphopantothenate => (R)-4'-Phosphopantothenoyl-L-cysteine. CTP + D-4'-Phosphopantothenate + L-Cysteine <=> CMP + Diphosphate + (R)-4'-Phosphopantothenoyl-L-cysteine (R04231, EC 6.3.2.5). Catalysed by phosphopantothenoylcysteine decarboxylase / phosphopantothenate---cysteine ligase: dfp (LPO_2677).
Step 3: (R)-4'-Phosphopantothenoyl-L-cysteine => Pantetheine 4'-phosphate. (R)-4'-Phosphopantothenoyl-L-cysteine <=> Pantetheine 4'-phosphate + CO2 (R03269, EC 4.1.1.36). Catalysed by phosphopantothenoylcysteine decarboxylase / phosphopantothenate---cysteine ligase: dfp.
Step 4: Pantetheine 4'-phosphate => Dephospho-CoA. ATP + Pantetheine 4'-phosphate <=> Diphosphate + Dephospho-CoA (R03035, EC 2.7.7.3). Catalysed by pantetheine-phosphate adenylyltransferase: coaD (LPO_0621).
Step 5: Dephospho-CoA => CoA. ATP + Dephospho-CoA <=> ADP + CoA (R00130, EC 2.7.1.24). Catalysed by dephospho-CoA kinase: coaE (LPO_1467).

Reaction sequence 6:
Step 1: Pimeloyl-[acyl-carrier protein] => 8-Amino-7-oxononanoate. Pimeloyl-[acyl-carrier protein] + L-Alanine <=> 8-Amino-7-oxononanoate + Acyl-carrier protein + CO2 (R10124, EC 2.3.1.47). Catalysed by 8-amino-7-oxononanoate synthase: bioF (LPO_1473).
Step 2: New starting compound: Pimeloyl-CoA => 8-Amino-7-oxononanoate. Pimeloyl-CoA + L-Alanine <=> 8-Amino-7-oxononanoate + CoA + CO2 (R03210, EC 2.3.1.47). Catalysed by 8-amino-7-oxononanoate synthase: bioF.
Step 3: 8-Amino-7-oxononanoate => 7,8-Diaminononanoate. S-Adenosyl-L-methionine + 8-Amino-7-oxononanoate <=> S-Adenosyl-4-methylthio-2-oxobutanoate + 7,8-Diaminononanoate (R03231, EC 2.6.1.62). Catalysed by adenosylmethionine---8-amino-7-oxononanoate aminotransferase: bioA (LPO_1471).
Step 4: 7,8-Diaminononanoate => Dethiobiotin. ATP + 7,8-Diaminononanoate + CO2 <=> ADP + Orthophosphate + Dethiobiotin (R03182, EC 6.3.3.3). Catalysed by dethiobiotin synthetase: bioD (LPO_1475).
Step 5: Dethiobiotin => Biotin. Dethiobiotin + Sulfur donor + 2 S-Adenosyl-L-methionine + 2 e- + 2 H+ <=> Biotin + 2 L-Methionine + 2 5'-Deoxyadenosine (R01078, EC 2.8.1.6). Catalysed by biotin synthase: bioB (LPO_1472).

Reaction sequence 7:
Step 1: IMP => N6-(1,2-Dicarboxyethyl)-AMP. GTP + IMP + L-Aspartate <=> GDP + Orthophosphate + N6-(1,2-Dicarboxyethyl)-AMP (R01135, EC 6.3.4.4). Catalysed by adenylosuccinate synthase: purA (LPO_0554).
Step 2: N6-(1,2-Dicarboxyethyl)-AMP => AMP. N6-(1,2-Dicarboxyethyl)-AMP <=> Fumarate + AMP (R01083, EC 4.3.2.2). Catalysed by adenylosuccinate lyase: purB (LPO_0878).
Step 3: AMP => ADP. ATP + AMP <=> 2 ADP (R00127, EC 2.7.4.3). Catalysed by adenylate kinase: adk (LPO_1408).
Step 4: ADP => ATP. ATP + NDP <=> ADP + Nucleoside triphosphate (R00331, EC 2.7.4.6). Catalysed by nucleoside-diphosphate kinase: ndk.

Reaction sequence 8:
Step 1: Octanoyl-[acp] => [Lipoyl-carrier protein E2]-N6-octanoyl-L-lysine. Octanoyl-[acp] + Lipoyl-carrier protein E2 <=> [Lipoyl-carrier protein E2]-N6-octanoyl-L-lysine + Acyl-carrier protein (R12427, EC 2.3.1.181). Catalysed by lipoyl(octanoyl) transferase: lssX (LPO_1525).
Step 2: [Lipoyl-carrier protein E2]-N6-octanoyl-L-lysine => Enzyme N6-(dihydrolipoyl)lysine. [Lipoyl-carrier protein E2]-N6-octanoyl-L-lysine + [Fe-S] cluster scaffold protein carrying a [4Fe-4S]2+ cluster + 2 S-Adenosyl-L-methionine + 2 Reduced [2Fe-2S] ferredoxin + 8 H+ <=> Enzyme N6-(dihydrolipoyl)lysine + [Fe-S] cluster scaffold protein + 2 Hydrogen sulfide + 4 Fe2+ + 2 L-Methionine + 2 5'-Deoxyadenosine + 2 Oxidized [2Fe-2S] ferredoxin (R12423, EC 2.8.1.8). Catalysed by lipoyl synthase: lipA (LPO_0825).
Step 3: From the substrate of step 1: Octanoyl-[acp] => [Glycine cleavage system H]-N6-octanoyl-L-lysine. Octanoyl-[acp] + Glycine cleavage system H <=> [Glycine cleavage system H]-N6-octanoyl-L-lysine + Acyl-carrier protein (R12428, EC 2.3.1.181). Catalysed by lipoyl(octanoyl) transferase: lssX.
Step 4: [Glycine cleavage system H]-N6-octanoyl-L-lysine => Dihydrolipoylprotein. [Glycine cleavage system H]-N6-octanoyl-L-lysine + [Fe-S] cluster scaffold protein carrying a [4Fe-4S]2+ cluster + 2 S-Adenosyl-L-methionine + 2 Reduced [2Fe-2S] ferredoxin + 8 H+ <=> Dihydrolipoylprotein + [Fe-S] cluster scaffold protein + 2 Hydrogen sulfide + 4 Fe2+ + 2 L-Methionine + 2 5'-Deoxyadenosine + 2 Oxidized [2Fe-2S] ferredoxin (R12424, EC 2.8.1.8). Catalysed by lipoyl synthase: lipA.

Reaction sequence 9:
Step 1: L-Glutamate => gamma-L-Glutamyl-L-cysteine. ATP + L-Glutamate + L-Cysteine <=> ADP + Orthophosphate + gamma-L-Glutamyl-L-cysteine (R00894, EC 6.3.2.2). Catalysed by glutamate---cysteine ligase: gshA (LPO_1913).
Step 2: gamma-L-Glutamyl-L-cysteine => Glutathione. ATP + gamma-L-Glutamyl-L-cysteine + Glycine <=> ADP + Orthophosphate + Glutathione (R00497, EC 6.3.2.3). Catalysed by glutathione synthase: gshB (LPO_1912).

Reaction sequence 10 (genes listed for only part of it):
Step 1: GTP => 2,5-Diamino-6-(5-phospho-D-ribosylamino)pyrimidin-4(3H)-one. GTP + 4 H2O <=> Formate + 2,5-Diamino-6-(5-phospho-D-ribosylamino)pyrimidin-4(3H)-one + 2 Orthophosphate (R00425, EC 3.5.4.25). Catalysed by 3,4-dihydroxy 2-butanone 4-phosphate synthase / GTP cyclohydrolase II: ribA (LPO_1195).
Step 2: 2,5-Diamino-6-(5-phospho-D-ribosylamino)pyrimidin-4(3H)-one => 5-Amino-6-(5'-phosphoribosylamino)uracil. 2,5-Diamino-6-(5-phospho-D-ribosylamino)pyrimidin-4(3H)-one + H2O <=> 5-Amino-6-(5'-phosphoribosylamino)uracil + Ammonia (R03459, EC 3.5.4.26). Catalysed by diaminohydroxyphosphoribosylaminopyrimidine deaminase / 5-amino-6-(5-phosphoribosylamino)uracil reductase: ribD (LPO_1193).
Step 3: 5-Amino-6-(5'-phosphoribosylamino)uracil => 5-Amino-6-(5'-phospho-D-ribitylamino)uracil. 5-Amino-6-(5'-phospho-D-ribitylamino)uracil + NADP+ <=> 5-Amino-6-(5'-phosphoribosylamino)uracil + NADPH + H+ (R03458, EC 1.1.1.193). Catalysed by diaminohydroxyphosphoribosylaminopyrimidine deaminase / 5-amino-6-(5-phosphoribosylamino)uracil reductase: ribD.
Step 4: 5-Amino-6-(5'-phospho-D-ribitylamino)uracil => 5-Amino-6-(1-D-ribitylamino)uracil. Reaction R07280. No gene is listed for this step.
Step 5: New starting compound: D-Ribulose 5-phosphate => L-3,4-Dihydroxybutan-2-one 4-phosphate. D-Ribulose 5-phosphate <=> L-3,4-Dihydroxybutan-2-one 4-phosphate + Formate (R07281, EC 4.1.99.12). Catalysed by 3,4-dihydroxy 2-butanone 4-phosphate synthase / GTP cyclohydrolase II: ribA.
Step 6: 5-Amino-6-(1-D-ribitylamino)uracil + L-3,4-Dihydroxybutan-2-one 4-phosphate => 6,7-Dimethyl-8-(D-ribityl)lumazine. 5-Amino-6-(1-D-ribitylamino)uracil + L-3,4-Dihydroxybutan-2-one 4-phosphate <=> 6,7-Dimethyl-8-(D-ribityl)lumazine + 2 H2O + Orthophosphate (R04457, EC 2.5.1.78). Catalysed by 6,7-dimethyl-8-ribityllumazine synthase: ribH (LPO_1196).
Step 7: 6,7-Dimethyl-8-(D-ribityl)lumazine => Riboflavin. 2 6,7-Dimethyl-8-(D-ribityl)lumazine <=> Riboflavin + 5-Amino-6-(1-D-ribitylamino)uracil (R00066, EC 2.5.1.9). Catalysed by riboflavin synthase: ribE (LPO_1194).
Step 8: Riboflavin => FMN. ATP + Riboflavin <=> ADP + FMN (R00549, EC 2.7.1.26). Catalysed by riboflavin kinase / FMN adenylyltransferase: ribF (LPO_1020).
Step 9: FMN => FAD. ATP + FMN <=> Diphosphate + FAD (R00161, EC 2.7.7.2). Catalysed by riboflavin kinase / FMN adenylyltransferase: ribF.

Reaction sequence 11 (genes listed for only part of it):
Step 1: Chorismate <=> 4-Hydroxybenzoate. Reaction R01302. No gene is listed for this step.
Step 2: 4-Hydroxybenzoate + all-trans-Polyprenyl diphosphate => 4-Hydroxy-3-polyprenylbenzoate. all-trans-Polyprenyl diphosphate + 4-Hydroxybenzoate <=> 4-Hydroxy-3-polyprenylbenzoate + Diphosphate (R05000, EC 2.5.1.39). Catalysed by 4-hydroxybenzoate polyprenyltransferase: ubiA (LPO_1427).
Step 3: 4-Hydroxy-3-polyprenylbenzoate => 2-Polyprenylphenol. 2-Polyprenylphenol + CO2 <=> 4-Hydroxy-3-polyprenylbenzoate (R04985, EC 4.1.1.98). Catalysed by 4-hydroxy-3-polyprenylbenzoate decarboxylase: ubiD (LPO_3257); flavin prenyltransferase: ubiX (LPO_3188).
Step 4: 2-Polyprenylphenol => 2-Polyprenyl-6-hydroxyphenol. 2-Polyprenylphenol + NADPH + H+ + Oxygen <=> 2-Polyprenyl-6-hydroxyphenol + NADP+ + H2O (R08768, EC 1.14.13.240). Catalysed by 2-polyprenylphenol 6-hydroxylase: visC (LPO_0087).
Step 5: 2-Polyprenyl-6-hydroxyphenol => 2-Polyprenyl-6-methoxyphenol. 2-Polyprenyl-6-hydroxyphenol + S-Adenosyl-L-methionine <=> 2-Polyprenyl-6-methoxyphenol + S-Adenosyl-L-homocysteine (R08769, EC 2.1.1.222). Catalysed by 2-polyprenyl-6-hydroxyphenyl methylase / 3-demethylubiquinone-9 3-methyltransferase: ubiG (LPO_1733).
Step 6: 2-Polyprenyl-6-methoxyphenol => 2-Methoxy-6-all-trans-polyprenyl-1,4-benzoquinol. 2-Polyprenyl-6-methoxyphenol + Oxygen <=> 2-Methoxy-6-all-trans-polyprenyl-1,4-benzoquinol + H2O (R12658, EC 1.14.13.-). Catalysed by 2-octaprenyl-6-methoxyphenol hydroxylase: ubiH (LPO_0086).
Step 7: 2-Methoxy-6-all-trans-polyprenyl-1,4-benzoquinol => 5-Methoxy-2-methyl-3-(all-trans-polyprenyl)benzene-1,4-diol. S-Adenosyl-L-methionine + 2-Methoxy-6-all-trans-polyprenyl-1,4-benzoquinol <=> S-Adenosyl-L-homocysteine + 5-Methoxy-2-methyl-3-(all-trans-polyprenyl)benzene-1,4-diol (R09737, EC 2.1.1.201). Catalysed by demethylmenaquinone methyltransferase / 2-methoxy-6-polyprenyl-1,4-benzoquinol methylase: ubiE (LPO_3217).
Step 8: 5-Methoxy-2-methyl-3-(all-trans-polyprenyl)benzene-1,4-diol => 3-Demethylubiquinol. 5-Methoxy-2-methyl-3-(all-trans-polyprenyl)benzene-1,4-diol + Reduced acceptor + Oxygen <=> 3-Demethylubiquinol + Acceptor + H2O (R12067, EC 1.14.99.60). Catalysed by 3-demethoxyubiquinol 3-hydroxylase: LPO_0029.
Step 9: 3-Demethylubiquinol => Ubiquinol. S-Adenosyl-L-methionine + 3-Demethylubiquinol <=> S-Adenosyl-L-homocysteine + Ubiquinol (R12657, EC 2.1.1.64). Catalysed by 2-polyprenyl-6-hydroxyphenyl methylase / 3-demethylubiquinone-9 3-methyltransferase: ubiG.

Reaction sequence 12 (genes listed for only part of it):
Step 1: GTP => 2,5-Diamino-6-(5-phospho-D-ribosylamino)pyrimidin-4(3H)-one. Reaction R00425 (ribA), as in step 1 of reaction sequence 10.
Step 2: 2,5-Diamino-6-(5-phospho-D-ribosylamino)pyrimidin-4(3H)-one => Dihydroneopterin phosphate. Reaction R11072. No gene is listed for this step.
Step 3: Dihydroneopterin phosphate => 7,8-Dihydroneopterin. Reaction R04621. No gene is listed for this step.
Step 4: 7,8-Dihydroneopterin => 6-(Hydroxymethyl)-7,8-dihydropterin. 7,8-Dihydroneopterin <=> Glycolaldehyde + 6-(Hydroxymethyl)-7,8-dihydropterin (R03504, EC 4.1.2.25). Catalysed by 7,8-dihydroneopterin aldolase/epimerase/oxygenase: folB (LPO_2129).
Step 5: 6-(Hydroxymethyl)-7,8-dihydropterin => 6-Hydroxymethyl-7,8-dihydropterin diphosphate. ATP + 6-(Hydroxymethyl)-7,8-dihydropterin <=> AMP + 6-Hydroxymethyl-7,8-dihydropterin diphosphate (R03503, EC 2.7.6.3). Catalysed by 2-amino-4-hydroxy-6-hydroxymethyldihydropteridine diphosphokinase: folK (LPO_1553).
Step 6: From the product of step 4: 6-(Hydroxymethyl)-7,8-dihydropterin => Dihydropteroate. 6-(Hydroxymethyl)-7,8-dihydropterin + 4-Aminobenzoate <=> Dihydropteroate + H2O (R03066, EC 2.5.1.15). Catalysed by dihydropteroate synthase: folP (LPO_3085).
Step 7: From the product of step 5: 6-Hydroxymethyl-7,8-dihydropterin diphosphate => Dihydropteroate. 6-Hydroxymethyl-7,8-dihydropterin diphosphate + 4-Aminobenzoate <=> Diphosphate + Dihydropteroate (R03067, EC 2.5.1.15). Catalysed by dihydropteroate synthase: folP.
Step 8: Dihydropteroate => Dihydrofolate. ATP + Dihydropteroate + L-Glutamate <=> ADP + Orthophosphate + Dihydrofolate (R02237, EC 6.3.2.12, 6.3.2.17). Catalysed by dihydrofolate synthase / folylpolyglutamate synthase: folC (LPO_1327).
Step 9: Dihydrofolate <=> Tetrahydrofolate. Tetrahydrofolate + NAD+ <=> Dihydrofolate + NADH + H+ (R00936, EC 1.5.1.3). Catalysed by dihydrofolate reductase: folA (LPO_0357). Alternatively: Tetrahydrofolate + NADP+ <=> Dihydrofolate + NADPH + H+ (R00939, EC 1.5.1.3). Catalysed by dihydrofolate reductase: folA.

Reaction sequence 13:
Step 1: L-Glutamine => Carbamoyl phosphate. 2 ATP + L-Glutamine + HCO3- + H2O <=> 2 ADP + Orthophosphate + L-Glutamate + Carbamoyl phosphate (R00575, EC 6.3.5.5). Catalysed by carbamoyl-phosphate synthase large subunit: carB (LPO_2901); carbamoyl-phosphate synthase small subunit: carA (LPO_2123).
Step 2: Carbamoyl phosphate => N-Carbamoyl-L-aspartate. Carbamoyl phosphate + L-Aspartate <=> Orthophosphate + N-Carbamoyl-L-aspartate (R01397, EC 2.1.3.2). Catalysed by aspartate carbamoyltransferase catalytic subunit: pyrB (LPO_0659).
Step 3: N-Carbamoyl-L-aspartate => (S)-Dihydroorotate. (S)-Dihydroorotate + H2O <=> N-Carbamoyl-L-aspartate (R01993, EC 3.5.2.3). Catalysed by dihydroorotase: pyrC (LPO_3298).
Step 4: (S)-Dihydroorotate => Orotate. (S)-Dihydroorotate + Quinone <=> Orotate + Hydroquinone (R01868, EC 1.3.5.2). Catalysed by dihydroorotate dehydrogenase: pyrD (LPO_1875).
Step 5: Orotate + 5-Phospho-alpha-D-ribose 1-diphosphate => Orotidine 5'-phosphate. Orotidine 5'-phosphate + Diphosphate <=> Orotate + 5-Phospho-alpha-D-ribose 1-diphosphate (R01870, EC 2.4.2.10). Catalysed by orotate phosphoribosyltransferase: pyrE (LPO_1220).
Step 6: Orotidine 5'-phosphate => UMP. Orotidine 5'-phosphate <=> UMP + CO2 (R00965, EC 4.1.1.23). Catalysed by orotidine-5'-phosphate decarboxylase: pyrF (LPO_1422).

Reaction sequence 14 (genes listed for only part of it):
Step 1: D-Erythrose 4-phosphate <=> 4-Phospho-D-erythronate. Reaction R01825. No gene is listed for this step.
Step 2: 4-Phospho-D-erythronate <=> 2-Oxo-3-hydroxy-4-phosphobutanoate. 4-Phospho-D-erythronate + NAD+ <=> 2-Oxo-3-hydroxy-4-phosphobutanoate + NADH + H+ (R04210, EC 1.1.1.290). Catalysed by erythronate-4-phosphate dehydrogenase: pdxB (LPO_1002).
Step 3: 2-Oxo-3-hydroxy-4-phosphobutanoate <=> O-Phospho-4-hydroxy-L-threonine. O-Phospho-4-hydroxy-L-threonine + 2-Oxoglutarate <=> 2-Oxo-3-hydroxy-4-phosphobutanoate + L-Glutamate (R05085, EC 2.6.1.52). Catalysed by phosphoserine aminotransferase: serC (LPO_1415).
Step 4: O-Phospho-4-hydroxy-L-threonine => 2-Amino-3-oxo-4-phosphonooxybutyrate. O-Phospho-4-hydroxy-L-threonine + NAD+ <=> 2-Amino-3-oxo-4-phosphonooxybutyrate + NADH + H+ (R05681, EC 1.1.1.262). Catalysed by 4-hydroxythreonine-4-phosphate dehydrogenase: pdxA (LPO_0356).
Step 5: 2-Amino-3-oxo-4-phosphonooxybutyrate => 3-Amino-2-oxopropyl phosphate. 2-Amino-3-oxo-4-phosphonooxybutyrate <=> 3-Amino-2-oxopropyl phosphate + CO2 (R07406, EC 1.1.1.262). Catalysed by 4-hydroxythreonine-4-phosphate dehydrogenase: pdxA.
Step 6: 3-Amino-2-oxopropyl phosphate => Pyridoxine phosphate. 3-Amino-2-oxopropyl phosphate + 1-Deoxy-D-xylulose 5-phosphate <=> Pyridoxine phosphate + Orthophosphate + 2 H2O (R05838, EC 2.6.99.2). Catalysed by pyridoxine 5-phosphate synthase: pdxJ (LPO_1030).
Step 7: Pyridoxine phosphate => Pyridoxal phosphate. Pyridoxine phosphate + Oxygen <=> Hydrogen peroxide + Pyridoxal phosphate (R00278, EC 1.4.3.5). Catalysed by pyridoxamine 5'-phosphate oxidase: pdxH (LPO_0611), pdxH (LPO_2203), LPO_p0057.

Reaction sequence 15 (genes listed for only part of it):
Step 1: Tetrahydrofolate => 5,10-Methylenetetrahydrofolate. 5,10-Methylenetetrahydrofolate + Glycine + H2O <=> Tetrahydrofolate + L-Serine (R00945, EC 2.1.2.1). Catalysed by glycine hydroxymethyltransferase: glyA (LPO_0806).
Step 2: 5,10-Methylenetetrahydrofolate <=> 5,10-Methenyltetrahydrofolate. 5,10-Methylenetetrahydrofolate + NADP+ <=> 5,10-Methenyltetrahydrofolate + NADPH (R01220, EC 1.5.1.5). Catalysed by methylenetetrahydrofolate dehydrogenase (NADP+) / methenyltetrahydrofolate cyclohydrolase: FolD (LPO_1283).
Step 3: 5,10-Methenyltetrahydrofolate <=> 10-Formyltetrahydrofolate. 5,10-Methenyltetrahydrofolate + H2O <=> 10-Formyltetrahydrofolate + H+ (R01655, EC 3.5.4.9). Catalysed by methylenetetrahydrofolate dehydrogenase (NADP+) / methenyltetrahydrofolate cyclohydrolase: FolD.
Step 4: 10-Formyltetrahydrofolate => Tetrahydrofolate. Reaction R00943. No gene is listed for this step.

Reaction sequence 16 (genes listed for only part of it):
Step 1: L-Valine <=> 3-Methyl-2-oxobutanoic acid. Reaction R01214. No gene is listed for this step.
Step 2: 3-Methyl-2-oxobutanoic acid => 2-Dehydropantoate. 5,10-Methylenetetrahydrofolate + 3-Methyl-2-oxobutanoic acid + H2O <=> Tetrahydrofolate + 2-Dehydropantoate (R01226, EC 2.1.2.11). Catalysed by 3-methyl-2-oxobutanoate hydroxymethyltransferase: panB (LPO_2940).
Step 3: 2-Dehydropantoate => (R)-Pantoate. Reaction R02472. No gene is listed for this step.
Step 4: New starting compound: L-Aspartate => beta-Alanine. L-Aspartate <=> beta-Alanine + CO2 (R00489, EC 4.1.1.11). Catalysed by aspartate 1-decarboxylase: panD (LPO_3252).
Step 5: (R)-Pantoate + beta-Alanine => Pantothenate. ATP + (R)-Pantoate + beta-Alanine <=> AMP + Diphosphate + Pantothenate (R02473, EC 6.3.2.1). Catalysed by pantoate--beta-alanine ligase: panC (LPO_2941).

Further reactions:
* Uroporphyrinogen III => Precorrin 2. 2 S-Adenosyl-L-methionine + Uroporphyrinogen III <=> 2 S-Adenosyl-L-homocysteine + Precorrin 2 (R03194, EC 2.1.1.107). Catalysed by uroporphyrin-III C-methyltransferase: hemX (LPO_3024).
* 1-Deoxy-D-xylulose 5-phosphate + Iminoglycine + Thiocarboxy-[sulfur-carrier protein] => 2-[(2R,5Z)-2-Carboxy-4-methylthiazol-5(2H)-ylidene]ethyl phosphate. 1-Deoxy-D-xylulose 5-phosphate + Iminoglycine + Thiocarboxy-[sulfur-carrier protein] <=> 2-[(2R,5Z)-2-Carboxy-4-methylthiazol-5(2H)-ylidene]ethyl phosphate + Sulfur-carrier protein + 2 H2O (R10247, EC 2.8.1.10). Catalysed by thiazole synthase: thiG (LPO_1586).
* 4-Amino-2-methyl-5-(phosphooxymethyl)pyrimidine => 4-Amino-5-hydroxymethyl-2-methylpyrimidine diphosphate. ATP + 4-Amino-2-methyl-5-(phosphooxymethyl)pyrimidine <=> ADP + 4-Amino-5-hydroxymethyl-2-methylpyrimidine diphosphate (R04509, EC 2.7.4.7). Catalysed by hydroxymethylpyrimidine kinase / phosphomethylpyrimidine kinase / thiamine-phosphate diphosphorylase: thiDE (LPO_1587).
* 4-Amino-5-hydroxymethyl-2-methylpyrimidine diphosphate + 2-(2-Carboxy-4-methylthiazol-5-yl)ethyl phosphate => Thiamin monophosphate. 4-Amino-5-hydroxymethyl-2-methylpyrimidine diphosphate + 2-(2-Carboxy-4-methylthiazol-5-yl)ethyl phosphate <=> Thiamin monophosphate + Diphosphate + CO2 (R10712, EC 2.5.1.3). Catalysed by hydroxymethylpyrimidine kinase / phosphomethylpyrimidine kinase / thiamine-phosphate diphosphorylase: thiDE.
* Thiamin monophosphate => Thiamin diphosphate. ATP + Thiamin monophosphate <=> ADP + Thiamin diphosphate (R00617, EC 2.7.4.16). Catalysed by thiamine-monophosphate kinase: thiL (LPO_0809).
* Demethylmenaquinol => Menaquinol. Demethylmenaquinol + S-Adenosyl-L-methionine <=> Menaquinol + S-Adenosyl-L-homocysteine (R09736, EC 2.1.1.163). Catalysed by demethylmenaquinone methyltransferase / 2-methoxy-6-polyprenyl-1,4-benzoquinol methylase: ubiE.
* Coproporphyrin III => Fe-coproporphyrin III. Fe-coproporphyrin III + 2 H+ <=> Coproporphyrin III + Fe2+ (R11329, EC 4.99.1.9). Catalysed by protoporphyrin/coproporphyrin ferrochelatase: hemZ.
* L-Kynurenine => 3-Hydroxy-L-kynurenine. L-Kynurenine + Oxygen + NADPH + H+ <=> 3-Hydroxy-L-kynurenine + NADP+ + H2O (R01960, EC 1.14.13.9). Catalysed by kynurenine 3-monooxygenase: LPO_0974.
* Glycine => Iminoglycine. Glycine + Oxygen <=> Iminoglycine + Hydrogen peroxide (R07463, EC 1.4.3.19). Catalysed by glycine oxidase: LPO_1584.
* Thiamine => Thiamin diphosphate. ATP + Thiamine <=> AMP + Thiamin diphosphate (R00619, EC 2.7.6.2). Catalysed by thiamine pyrophosphokinase: LPO_2690.
* Pyridoxal phosphate => 4-Amino-2-methyl-5-(phosphooxymethyl)pyrimidine. Pyridoxal phosphate + L-Histidine <=> 4-Amino-2-methyl-5-(phosphooxymethyl)pyrimidine (R10686). Catalysed by pyrimidine precursor biosynthesis enzyme: thi (LPO_1583).
* 8-Amino-7-(carboxyamino)nonanoate => Dethiobiotin. 8-Amino-7-(carboxyamino)nonanoate + ATP <=> Dethiobiotin + ADP + Orthophosphate (R12934, EC 6.3.3.3). Catalysed by dethiobiotin synthetase: bioD.
* Chorismate => 4-Amino-4-deoxychorismate. Chorismate + L-Glutamine <=> 4-Amino-4-deoxychorismate + L-Glutamate (R01716, EC 2.6.1.85). Catalysed by para-aminobenzoate synthetase component I: pabB (LPO_1571).
* 4-Amino-4-deoxychorismate => 4-Aminobenzoate. 4-Amino-4-deoxychorismate <=> 4-Aminobenzoate + Pyruvate (R05553, EC 4.1.3.38). Catalysed by 4-amino-4-deoxychorismate lyase: LPO_0666.
* Phylloquinone => Phylloquinol. Phylloquinone + NADH + H+ <=> Phylloquinol + NAD+ (R03816, EC 1.6.5.2). Catalysed by NAD(P)H dehydrogenase (quinone): wrbA (LPO_0724).
* Heme => Heme O. Heme + H2O + trans,trans-Farnesyl diphosphate <=> Heme O + Diphosphate (R07411, EC 2.5.1.141). Catalysed by heme o synthase: LPO_0472.
* Heme O => Heme A. Heme O + H2O + 2 Acceptor <=> Heme A + 2 Reduced acceptor (R07412, EC 1.17.99.9). Catalysed by heme a synthase: LPO_0471.
* GTP => 7,8-Dihydroneopterin 3'-triphosphate. GTP + H2O <=> 7,8-Dihydroneopterin 3'-triphosphate + Formate (R00424, EC 3.5.4.16). Catalysed by GTP cyclohydrolase IA: folE (LPO_3057).
* 7,8-Dihydroneopterin 3'-triphosphate => 6-Pyruvoyltetrahydropterin. 7,8-Dihydroneopterin 3'-triphosphate <=> 6-Pyruvoyltetrahydropterin + Triphosphate (R04286, EC 4.2.3.12). Catalysed by 6-pyruvoyltetrahydropterin/6-carboxytetrahydropterin synthase: LPO_3169.
* 4-Methyl-5-(2-phosphooxyethyl)thiazole + 4-Amino-5-hydroxymethyl-2-methylpyrimidine diphosphate => Thiamin monophosphate. 4-Amino-5-hydroxymethyl-2-methylpyrimidine diphosphate + 4-Methyl-5-(2-phosphooxyethyl)thiazole <=> Diphosphate + Thiamin monophosphate (R03223, EC 2.5.1.3). Catalysed by hydroxymethylpyrimidine kinase / phosphomethylpyrimidine kinase / thiamine-phosphate diphosphorylase: thiDE.
* Menaquinone => Menaquinol. Menaquinone + H+ + NADH <=> Menaquinol + NAD+ (R02964, EC 1.6.5.2). Catalysed by NAD(P)H dehydrogenase (quinone): wrbA.
* NAD+ => NADP+. ATP + NAD+ <=> ADP + NADP+ (R00104, EC 2.7.1.23). Catalysed by NAD+ kinase: yfjB (LPO_3116).
* Dihydrofolate <=> Folate. Dihydrofolate + NAD+ <=> Folate + NADH + H+ (R02235, EC 1.5.1.3). Catalysed by dihydrofolate reductase: folA.
* Folate => Tetrahydrofolate. Tetrahydrofolate + 2 NAD+ <=> Folate + 2 NADH + 2 H+ (R00937, EC 1.5.1.3). Catalysed by dihydrofolate reductase: folA.
* Tetrahydrofolate <=> THF-L-glutamate. ATP + Tetrahydrofolate + L-Glutamate <=> ADP + Orthophosphate + THF-L-glutamate (R00942, EC 6.3.2.17). Catalysed by dihydrofolate synthase / folylpolyglutamate synthase: folC.
* Folate => Tetrahydrofolate. Tetrahydrofolate + 2 NADP+ <=> Folate + 2 NADPH + 2 H+ (R00940, EC 1.5.1.3). Catalysed by dihydrofolate reductase: folA.
* Dihydrofolate <=> Folate. Dihydrofolate + NADP+ <=> Folate + NADPH + H+ (R02236, EC 1.5.1.3). Catalysed by dihydrofolate reductase: folA.
* 4-Amino-5-hydroxymethyl-2-methylpyrimidine => 4-Amino-2-methyl-5-(phosphooxymethyl)pyrimidine. ATP + 4-Amino-5-hydroxymethyl-2-methylpyrimidine <=> ADP + 4-Amino-2-methyl-5-(phosphooxymethyl)pyrimidine (R03471, EC 2.7.1.49). Catalysed by hydroxymethylpyrimidine kinase / phosphomethylpyrimidine kinase / thiamine-phosphate diphosphorylase: thiDE.
* Enzyme N6-(dihydrolipoyl)lysine <=> Enzyme N6-(lipoyl)lysine. Enzyme N6-(dihydrolipoyl)lysine + NAD+ <=> Enzyme N6-(lipoyl)lysine + NADH + H+ (R07618, EC 1.8.1.4). Catalysed by dihydrolipoyl dehydrogenase: lpd (LPO_1515).
* L-Methionine => S-Adenosyl-L-methionine. Orthophosphate + Diphosphate + S-Adenosyl-L-methionine <=> ATP + L-Methionine + H2O (R00177, EC 2.5.1.6). Catalysed by S-adenosylmethionine synthetase: metK (LPO_2122).
* Nicotinamide => Nicotinate. Nicotinamide + H2O <=> Nicotinate + Ammonia (R01268, EC 3.5.1.19). Catalysed by nicotinamidase/pyrazinamidase: pncA (LPO_0320).
* Nicotinate => Nicotinate D-ribonucleotide. Nicotinate D-ribonucleotide + Diphosphate + ADP + Orthophosphate <=> Nicotinate + 5-Phospho-alpha-D-ribose 1-diphosphate + ATP + H2O + H+ (R01724, EC 6.3.4.21). Catalysed by nicotinate phosphoribosyltransferase: pncB (LPO_0319).
* Biopterin => Tetrahydrobiopterin. Tetrahydrobiopterin + 2 NADP+ <=> Biopterin + 2 NADPH + 2 H+ (R01812, EC 1.5.1.33). Catalysed by pteridine reductase: phaB (LPO_3167).
* 3-(4-Hydroxyphenyl)pyruvate => Homogentisate. 3-(4-Hydroxyphenyl)pyruvate + Oxygen <=> Homogentisate + CO2 (R02521, EC 1.13.11.27). Catalysed by 4-hydroxyphenylpyruvate dioxygenase: lly (LPO_2357).
* L-Cysteine => [Enzyme]-S-sulfanylcysteine. [Enzyme]-cysteine + L-Cysteine <=> [Enzyme]-S-sulfanylcysteine + L-Alanine (R07460, EC 2.8.1.7). Catalysed by cysteine desulfurase: IscS (LPO_1791).
* Biopterin => 7,8-Dihydrobiopterin. 7,8-Dihydrobiopterin + NADP+ <=> Biopterin + NADPH + H+ (R12644, EC 1.5.1.33). Catalysed by pteridine reductase: phaB.
* 7,8-Dihydrobiopterin => Tetrahydrobiopterin. Tetrahydrobiopterin + NADP+ <=> 7,8-Dihydrobiopterin + NADPH + H+ (R11765, EC 1.5.1.3, 1.5.1.33). Catalysed by dihydrofolate reductase: folA; pteridine reductase: phaB.
* THF-polyglutamate <=> THF-polyglutamate. ATP + THF-polyglutamate(n) + L-Glutamate <=> ADP + Orthophosphate + THF-polyglutamate(n+1) (R04241, EC 6.3.2.17). Catalysed by dihydrofolate synthase / folylpolyglutamate synthase: folC.

This pathway is Biosynthesis of cofactors - Legionella pneumophila subsp. pneumophila Lorraine (serogroup 1).
KEGG pathway lpo01240
Class: Pathway map

Modules complete in this genome:
* Adenine ribonucleotide biosynthesis, IMP => ADP,ATP (M00049)
* Pyrimidine ribonucleotide biosynthesis, UMP => UDP/UTP,CDP/CTP (M00052)
* NAD biosynthesis, aspartate => quinolinate => NAD (M00115)
* Glutathione biosynthesis, glutamate => glutathione (M00118)
* Coenzyme A biosynthesis, pantothenate => CoA (M00120)
* Heme biosynthesis, plants and bacteria, glutamate => heme (M00121)
* Biotin biosynthesis, pimeloyl-ACP/CoA => biotin (M00123)
* Pimeloyl-ACP biosynthesis, BioC-BioH pathway, malonyl-ACP => pimeloyl-ACP (M00572)
* Lipoic acid biosynthesis, plants and bacteria, octanoyl-ACP => dihydrolipoyl-E2/H (M00881)
